starch synthesis in Arabidopsis thaliana
Subsystem of Arnold2014_WT_cold_Loopless (HAHerrmann/FluxSamplingCol0Fum2), a genome-scale metabolic model of Arabidopsis thaliana. It holds 6 reactions and 15 genes.

reaction | equation | compartment | EC | gene rule | PMID
PGI_h: G6P isomerase | Fructose 6-phosphate <=> Glucose 6-phosphate | chloroplast | 5.3.1.9 | 2*(PGI1) | -
PGM_h: Phosphoglucomutase | Glucose 6-phosphate <=> Glucose 1-phosphate | chloroplast | 5.4.2.2 | PGM3 or PGM2 or PGM | -
AGPase_h: G1P adenylyltransferase | Glucose 1-phosphate + Adenosine triphosphate => ADP-Glucose + Diphosphate, Pyrophosphate | chloroplast | 2.7.7.27 | 2*(APL1 or APL2 or APL3 or APL4) and 2*(ADG1 or APS2) | -
StS_h1: starch synthase | H2O, water + ADP-Glucose => Starch, X+1 glucose units + H+, proton + Adenosine diphosphate | chloroplast | 2.4.1.21 | SS1 or SS2 or SS3 or SS4 | -
StS_h2: starch synthase | Starch, X+1 glucose units + ADP-Glucose => H+, proton + Adenosine diphosphate + Starch, X+2 glucose units | chloroplast | 2.4.1.21 | SS1 or SS2 or SS3 or SS4 | - Closed in the default model.
StS_h3: starch synthase | Starch, X+2 glucose units + ADP-Glucose => H+, proton + Adenosine diphosphate + Starch, X+3 glucose units | chloroplast | 2.4.1.21 | SS1 or SS2 or SS3 or SS4 | - Closed in the default model.